2702.328 (emmamglass/Gardnerella_Pangenome): Fatty acid elongation
Organism: Gardnerella vaginalis
3 reactions and 2 genes.
The model file names no subsystems; reactions are grouped by the subsystem or pathway that their identifiers have in BiGG, VMH, KEGG or MetaCyc, so a group may be only a fragment of its pathway.
Gene identifiers with a prefix, such as sper:EW093_07135, appear to be sequence matches in KEGG and can belong to other species.

reaction | equation | compartment | EC | gene rule | PMID
rxn16288_c: long-chain fatty-acyl-CoA hydrolase | Long-chain acyl-CoA + H2O <=> Higher fatty acid + CoA + 2 H+ | cytosol | 3.1.2.2 | sper:EW093_07135 | -
rxn20503_c: Palmitoyl-Coa Deacylase | Palmitoyl-CoA + H2O => Palmitate + CoA + H+ | cytosol | 3.1.2.2, 3.1.2.22 | sper:EW093_07135 | -
rxn19980_c: Acetyl-Coa C-Acyltransferase, Putative / 3-Ketoacyl-Coa Thiolase, Putative | Acetyl-CoA + Butyryl-CoA <=> 3-Oxohexanoyl-CoA + CoA | cytosol | 2.3.1.16, 2.3.1.9 | gvh:HMPREF9231_0432 | -

Genes: sper:EW093_07135, gvh:HMPREF9231_0432